F. saccharivorans DSM26062 (complicatedZ/CGP): Cysteine and methionine metabolism
Organism: an organism or community that the file does not name
16 reactions and 11 genes.
The model file names no subsystems; reactions are grouped by the subsystem or pathway that their identifiers have in BiGG, VMH, KEGG or MetaCyc, so a group may be only a fragment of its pathway.

reaction | equation | compartment | EC | gene rule | PMID
Methylthioadenosine methylthioribohydrolase | H2O + 5-Methylthioadenosine <=> Adenine + 5-Methylthio-D-ribose | cytosol | 3.2.2.16, 3.2.2.9 | HJPPFMEN_00520 and HJPPFMEN_00520 | -
S-Adenosyl-L-homocysteine homocysteinylribohydrolase | H2O + S-Adenosyl-homocysteine <=> Adenine + S-Ribosylhomocysteine | cytosol | 3.2.2.9 | HJPPFMEN_00520 | -
O-acetyl-L-homoserine acetate-lyase (L-homocysteine forming) | H2S2O3 + O-Acetyl-L-homoserine + trdrd => Acetate + H+ + Sulfite + Homocysteine + trdox | cytosol | - | HJPPFMEN_00765 or HJPPFMEN_01305 | -
O-Acetyl-L-homoserine succinate-lyase (adding cysteine) | L-Cysteine + O-Acetyl-L-homoserine <=> Acetate + H+ + Cystathionine | cytosol | 2.5.1.48 | HJPPFMEN_02109 | -
RXN-721 | L-Cysteine + O-Acetyl-L-homoserine <=> Acetate + H+ + (2R)-2-azaniumyl-4-{[(2R)-2-azaniumyl-2-carboxylatoethyl]sulfanyl}butanoate | cytosol | - | HJPPFMEN_02109 | -
O-Succinyl-L-homoserine succinate-lyase (adding cysteine) | L-Cysteine + O-Succinyl-L-homoserine <=> Succinate + H+ + (2R)-2-azaniumyl-4-{[(2R)-2-azaniumyl-2-carboxylatoethyl]sulfanyl}butanoate | cytosol | 2.5.1.48, 4.2.99.9 | HJPPFMEN_00765 or HJPPFMEN_01305 | -
5-Methyltetrahydrofolate:L-homocysteine S-methyltransferase | Homocysteine + 5-Methyltetrahydrofolate <=> L-Methionine + Tetrahydrofolate | cytosol | 2.1.1.13 | HJPPFMEN_03065 | -
ATP:L-methionine S-adenosyltransferase | H2O + ATP + L-Methionine => Phosphate + PPi + S-Adenosyl-L-methionine + H+ | cytosol | 2.5.1.6 | HJPPFMEN_00686 | -
D-cysteine sulfide-lyase (deaminating; pyruvate-forming) | H2O + D-Cysteine <=> NH3 + Pyruvate + H+ + H2S | cytosol | 4.4.1.15 | HJPPFMEN_01112 | -
O3-acetyl-L-serine:hydrogen-sulfide 2-amino-2-carboxyethyltransferase | H2S + O-Acetyl-L-serine => Acetate + L-Cysteine | cytosol | 2.5.1.47, 2.5.1.65 | HJPPFMEN_00763 | -
L-Cysteine:2-oxoglutarate aminotransferase | 2-Oxoglutarate + L-Cysteine <=> L-Glutamate + Mercaptopyruvate | cytosol | 2.6.1.1, 2.6.1.3 | HJPPFMEN_01443 | -
O4-succinyl-L-homoserine:hydrogen sulfide S-(3-amino-3-carboxypropyl)transferase | H2S + O-Succinyl-L-homoserine => Succinate + Homocysteine | cytosol | 2.5.1.-, 2.5.1.48 | HJPPFMEN_00765 or HJPPFMEN_01305 | -
O-acetyl-L-homoserine:hydrogen sulfide S-(3-amino-3-carboxypropyl)transferase | H2S + O-Acetyl-L-homoserine => Acetate + Homocysteine | cytosol | 2.5.1.49, 4.2.99.10 | HJPPFMEN_00765 or HJPPFMEN_01305 | -
Succinyl-CoA:L-homoserine O-succinyltransferase | Succinyl-CoA + L-Homoserine => CoA + O-Succinyl-L-homoserine | cytosol | 2.3.1.46 | HJPPFMEN_01571 | -
O-Succinyl-L-homoserine succinate-lyase (deaminating; 2-oxobutanoate-forming) | H2O + O-Succinyl-L-homoserine => NH3 + Succinate + H+ + 2-Oxobutyrate | cytosol | 2.5.1.48, 4.3.1.- | HJPPFMEN_02109 | -
acetyl-CoA:L-serine O-acetyltransferase | Acetyl-CoA + L-Serine => CoA + O-Acetyl-L-serine | cytosol | 2.3.1.30 | HJPPFMEN_02373 | -

Genes: HJPPFMEN_00520, HJPPFMEN_00763, HJPPFMEN_00765, HJPPFMEN_01305, HJPPFMEN_01112, HJPPFMEN_00686, HJPPFMEN_01443, HJPPFMEN_01571, HJPPFMEN_02373, HJPPFMEN_02109, HJPPFMEN_03065